De Novo Triacylglycerol Biosynthesis TG(8:0/12:0/i-24:0) (SMP0037184, PW038087)

Organism: Homo sapiens
Category: Metabolic

Reactions
1. NADH + Dihydroxyacetone phosphate + Hydrogen Ion => NAD + Glycerol 3-phosphate; catalyst: Glycerol-3-phosphate dehydrogenase [NAD(+)], cytoplasmic (GPD1)
2. Octanoyl-CoA + Glycerol 3-phosphate => Coenzyme A + LPA(8:0/0:0); catalyst: Glycerol-3-phosphate acyltransferase 1, mitochondrial (GPAM)
3. LPA(8:0/0:0) + Lauroyl-CoA => Coenzyme A + PA(8:0/12:0); catalyst: 1-acyl-sn-glycerol-3-phosphate acyltransferase alpha (AGPAT1)
4. PA(8:0/12:0) + Water => DG(8:0/12:0/0:0) + Phosphate; catalyst: Phosphatidate phosphatase LPIN1 (LPIN1)
5. Isotetracosanoyl-CoA + DG(8:0/12:0/0:0) => Coenzyme A + TG(8:0/12:0/i-24:0); catalyst: Diacylglycerol O-acyltransferase 1 (DGAT1)

Linked pathways
Glycolysis via Dihydroxyacetone phosphate

Proteins
Glycerol-3-phosphate acyltransferase 1, mitochondrial (GPAM, Q9HCL2); Glycerol-3-phosphate dehydrogenase [NAD(+)], cytoplasmic (GPD1, P21695); 1-acyl-sn-glycerol-3-phosphate acyltransferase alpha (AGPAT1, Q99943); Diacylglycerol O-acyltransferase 1 (DGAT1, O75907); Phosphatidate phosphatase LPIN1 (LPIN1, Q14693)

Metabolites
Coenzyme A; DG(8:0/12:0/0:0); Dihydroxyacetone phosphate; Glycerol 3-phosphate; Hydrogen Ion; Isotetracosanoyl-CoA; LPA(8:0/0:0); Lauroyl-CoA; NAD; NADH; Octanoyl-CoA; PA(8:0/12:0); Phosphate; TG(8:0/12:0/i-24:0); Water

Description
A triglyceride (TG, triacylglycerol, TAG, or triacylglyceride) is an ester derived from glycerol and three fatty acids. Triglycerides are the main constituents of body fat in humans and other animals, as well as vegetable fat. They are also present in the blood to enable the bidirectional transference of adipose fat and blood glucose from the liver, and are a major component of human skin oils. (Wikipedia) De novo biosynthesis of triglycerides is also known as the phosphatidic acid pathway, and it is mainly associated with the liver and adipose tissue. All membrane-localized enzymes are coloured dark green in the image. First, dihydroxyacetone phosphate (or glycerone phosphate) from glycolysis is used by the cytosolic enzyme glycerol-3-phosphate dehydrogenase [NAD(+)] to synthesize sn-glycerol 3-phosphate. Second, the mitochondrial outer membrane enzyme glycerol-3-phosphate acyltransferase esterifies an acyl-group to the sn-1 position of sn-glycerol 3-phosphate to form 1-acyl-sn-glycerol 3-phosphate (lysophosphatidic acid or LPA). The next three steps are localized to the endoplasmic reticulum membrane. The enzyme 1-acyl-sn-glycerol-3-phosphate acyltransferase converts LPA into phosphatidic acid (1,2-diacyl-sn-glycerol 3-phosphate) by esterifying an acyl-group to the sn-2 position of the glycerol backbone. Next, magnesium-dependent phosphatidate phosphatase catalyzes the conversion of phosphatidic acid into diacylglycerol. Last, the enzyme diacylglycerol O-acyltransferase synthesizes triacylglycerol from diacylglycerol and a fatty acyl-CoA.

References
PMID 18238778, PMID 21873652, PMID 16214399, PMID 8944226, PMID 24549054, PMID 7772607, PMID 14702039, PMID 17974005